Flavone and flavonol biosynthesis in Arabidopsis thaliana
Subsystem of AraRoot (ssbio/AraRoot), a genome-scale metabolic model of Arabidopsis thaliana. It holds 3 reactions and 2 genes.
The model file names no subsystems; reactions are grouped by the subsystem or pathway that their identifiers have in BiGG, VMH, KEGG or MetaCyc, so a group may be only a fragment of its pathway.

reaction | equation | compartment | EC | gene rule | PMID
R06611[R,c,GS1]: UDPglucose:flavonol 3-O-D-glucosyltransferase | UDP-glucose + 3,4',5,7-Tetrahydroxyflavone -> UDP + Kaempferol 3-O-glucoside | cytosol | - | UGT78D2 | -
R02157[R,c,GS1]: S-Adenosyl-L-methionine:3,5,7,3',4'-pentahydroxyfavone | 3-O-Methylquercetin + S-Adenosyl-homocysteine + H+ -> Quercetin + S-Adenosyl-L-methionine | cytosol | - | OMT1 | -
R02158[R,c,GS1]: UDPglucose:flavonol 3-O-D-glucosyltransferase | Quercetin + UDP-glucose -> Isotrifoliin + UDP | cytosol | - | UGT78D2 | -